A KEGG organism pathway
Organism: Hyphococcus flavus (Prokaryotes > Bacteria > Alphaproteobacteria > Hyphococcus) (part 2 of 2)
The steps and any description are KEGG's general ones. This genome's genes are matched to them by orthology.

## Further reactions
* Acetyl-CoA <=> Malonyl-CoA. ATP + Acetyl-CoA + HCO3- <=> ADP + Orthophosphate + Malonyl-CoA (R00742, EC 6.4.1.2). Catalysed by acetyl-CoA carboxylase, biotin carboxylase subunit: accC (PUV54_02310); acetyl-CoA carboxylase carboxyl transferase subunit alpha: PUV54_00800; acetyl-CoA carboxylase carboxyl transferase subunit beta: accD (PUV54_05160); acetyl-CoA carboxylase biotin carboxyl carrier protein: accB (PUV54_02305).
* Acetaldehyde <=> Acetate. Acetaldehyde + NAD+ + H2O <=> Acetate + NADH + H+ (R00710, EC 1.2.1.3). Catalysed by aldehyde dehydrogenase (NAD+): PUV54_09115, PUV54_09380.
* Acetate <=> Acetyl-CoA. ATP + Acetate + CoA <=> AMP + Diphosphate + Acetyl-CoA (R00235, EC 6.2.1.1). Catalysed by acetyl-CoA synthetase: acs (PUV54_15570).
* Malonyl-CoA <=> Dodecanoyl-[acyl-carrier protein]. Malonyl-CoA + Acetyl-CoA <=> Dodecanoyl-[acyl-carrier protein] (R11671). Catalysed by 3-oxoacyl-[acyl-carrier protein] reductase: fabG (PUV54_12325); enoyl-[acyl-carrier protein] reductase I: PUV54_05440; [acyl-carrier-protein] S-malonyltransferase: fabD.
* L-Aspartate <=> Oxaloacetate. L-Aspartate + 2-Oxoglutarate <=> Oxaloacetate + L-Glutamate (R00355, EC 2.6.1.1). Catalysed by aspartate aminotransferase: PUV54_11500.
* Oxaloacetate <=> Phosphoenolpyruvate. ATP + Oxaloacetate <=> ADP + Phosphoenolpyruvate + CO2 (R00341, EC 4.1.1.49). Catalysed by phosphoenolpyruvate carboxykinase (ATP): PUV54_07090.
* Pyruvate <=> Phosphoenolpyruvate. ATP + Pyruvate <=> ADP + Phosphoenolpyruvate (R00200, EC 2.7.1.40). Catalysed by pyruvate kinase: pyk (PUV54_00705).
* Pyruvate <=> Acetyl-CoA. Pyruvate + CoA + NAD+ <=> Acetyl-CoA + CO2 + NADH + H+ (R00209, EC 1.2.1.104). Catalysed by pyruvate dehydrogenase E1 component subunit alpha: pdhA (PUV54_15600); pyruvate dehydrogenase E1 component subunit beta: PUV54_13460; dihydrolipoyl dehydrogenase: lpdA; pyruvate dehydrogenase E2 component (dihydrolipoyllysine-residue acetyltransferase): PUV54_13480.
* Pyruvate <=> Acetyl-CoA. 2 Reduced ferredoxin + Acetyl-CoA + CO2 + 2 H+ <=> 2 Oxidized ferredoxin + Pyruvate + CoA (R01196, EC 1.2.7.11). Catalysed by 2-oxoglutarate/2-oxoacid ferredoxin oxidoreductase subunit alpha: PUV54_14605; 2-oxoglutarate/2-oxoacid ferredoxin oxidoreductase subunit beta: PUV54_14610.
* 4-Coumarate <=> 4-Hydroxystyrene. 4-Coumarate <=> 4-Hydroxystyrene + CO2 (R02952, EC 4.1.1.102). Catalysed by flavin prenyltransferase: PUV54_15900.
* Sinapyl alcohol <=> Syringyl lignin (R03919, EC 1.11.1.21). Catalysed by catalase-peroxidase: katG (PUV54_12020).
* (S)-4-Hydroxymandelate <=> 4-Hydroxyphenylglyoxylate. (S)-4-Hydroxymandelate + Oxygen <=> 4-Hydroxyphenylglyoxylate + Hydrogen peroxide (R06633, EC 1.1.3.46). Catalysed by 4-hydroxymandelate oxidase: PUV54_13505.
* L-Tyrosine <=> 3-(4-Hydroxyphenyl)pyruvate. L-Tyrosine + 2-Oxoglutarate <=> 3-(4-Hydroxyphenyl)pyruvate + L-Glutamate (R00734, EC 2.6.1.1, 2.6.1.57, 2.6.1.9). Catalysed by aspartate aminotransferase: PUV54_11500; histidinol-phosphate aminotransferase: PUV54_03835, hisC; aromatic-amino-acid transaminase: PUV54_09415.
* Coniferyl alcohol <=> Guaiacyl lignin (R02596, EC 1.11.1.21). Catalysed by catalase-peroxidase: katG.
* 4-Coumaryl alcohol <=> p-Hydroxyphenyl lignin (R04007, EC 1.11.1.21). Catalysed by catalase-peroxidase: katG.
* all-trans-Neurosporene <=> beta-Zeacarotene (R04801, EC 5.5.1.19). Catalysed by lycopene beta-cyclase: crtY.
* Dimethylallyl diphosphate <=> tRNA containing 6-isopentenyladenosine. Dimethylallyl diphosphate + tRNA adenine <=> Diphosphate + tRNA containing 6-isopentenyladenosine (R01122, EC 2.5.1.75). Catalysed by tRNA dimethylallyltransferase: miaA (PUV54_02495).
* Dimethylallyl diphosphate <=> 1-Hydroxy-2-methyl-2-butenyl 4-diphosphate. Dimethylallyl diphosphate + 2 Oxidized ferredoxin + H2O <=> 1-Hydroxy-2-methyl-2-butenyl 4-diphosphate + 2 Reduced ferredoxin + 2 H+ (R08210, EC 1.17.7.4). Catalysed by 4-hydroxy-3-methylbut-2-en-1-yl diphosphate reductase: ispH.
* L-Valine <=> 3-Methyl-2-oxobutanoic acid. L-Valine + H2O + NAD+ <=> 3-Methyl-2-oxobutanoic acid + Ammonia + NADH + H+ (R01434, EC 1.4.1.9). Catalysed by leucine dehydrogenase: PUV54_13270.
* L-Isoleucine <=> (S)-3-Methyl-2-oxopentanoic acid. L-Isoleucine + NAD+ + H2O <=> (S)-3-Methyl-2-oxopentanoic acid + Ammonia + NADH + H+ (R02196, EC 1.4.1.9). Catalysed by leucine dehydrogenase: PUV54_13270.
* 2-Oxoglutarate <=> Succinyl-CoA. 2 Reduced ferredoxin + Succinyl-CoA + CO2 + 2 H+ <=> 2 Oxidized ferredoxin + 2-Oxoglutarate + CoA (R01197, EC 1.2.7.11, 1.2.7.3). Catalysed by 2-oxoglutarate/2-oxoacid ferredoxin oxidoreductase subunit alpha: PUV54_14605; 2-oxoglutarate/2-oxoacid ferredoxin oxidoreductase subunit beta: PUV54_14610.
* 2-Oxoglutarate <=> Succinyl-CoA. 2-Oxoglutarate + CoA + NAD+ <=> Succinyl-CoA + CO2 + NADH + H+ (R08549, EC 1.2.1.105). Catalysed by 2-oxoglutarate dehydrogenase E1 component: PUV54_04410; dihydrolipoyl dehydrogenase: lpdA; 2-oxoglutarate dehydrogenase E2 component (dihydrolipoamide succinyltransferase): odhB (PUV54_04405), PUV54_09420.
* L-Glutamate <=> 2-Oxoglutarate. 2 L-Glutamate + NADP+ <=> L-Glutamine + 2-Oxoglutarate + NADPH + H+ (R00114, EC 1.4.1.13). Catalysed by glutamate synthase (NADPH) large chain: gltB (PUV54_12855); glutamate synthase (NADPH) small chain: PUV54_12850.
* L-Glutamate <=> L-Glutamyl 5-phosphate. ATP + L-Glutamate <=> ADP + L-Glutamyl 5-phosphate (R00239, EC 2.7.2.11). Catalysed by glutamate 5-kinase: proB (PUV54_12890).
* L-Glutamate <=> N-Acetyl-L-glutamate. Acetyl-CoA + L-Glutamate <=> CoA + N-Acetyl-L-glutamate (R00259, EC 2.3.1.1). Catalysed by bifunctional N-acetylglutamate synthase/kinase: PUV54_02830.
* N-Acetyl-L-glutamate <=> N-Acetyl-L-glutamate 5-phosphate. ATP + N-Acetyl-L-glutamate <=> ADP + N-Acetyl-L-glutamate 5-phosphate (R02649, EC 2.7.2.8). Catalysed by bifunctional N-acetylglutamate synthase/kinase: PUV54_02830.
* L-Glutamate + L-Aspartate 4-semialdehyde <=> 2-Oxoglutarate + L-2,4-Diaminobutanoate (R06977, EC 2.6.1.76). Catalysed by diaminobutyrate-2-oxoglutarate transaminase: PUV54_09240, ectB (PUV54_09920).
* Uroporphyrinogen I <=> Coproporphyrinogen I. Uroporphyrinogen I <=> Coproporphyrinogen I + 4 CO2 (R04972, EC 4.1.1.37). Catalysed by uroporphyrinogen decarboxylase: hemE.
* Heme <=> Heme O. Heme + H2O + trans,trans-Farnesyl diphosphate <=> Heme O + Diphosphate (R07411, EC 2.5.1.141). Catalysed by heme o synthase: PUV54_07775.
* Heme O <=> Heme A. Heme O + H2O + 2 Acceptor <=> Heme A + 2 Reduced acceptor (R07412, EC 1.17.99.9). Catalysed by heme a synthase: PUV54_13080.
* 3-Phospho-D-glycerate <=> 3-Phospho-D-glyceroyl phosphate. ATP + 3-Phospho-D-glycerate <=> ADP + 3-Phospho-D-glyceroyl phosphate (R01512, EC 2.7.2.3). Catalysed by phosphoglycerate kinase: PUV54_04245.
* 3-Phospho-D-glycerate <=> 3-Phosphonooxypyruvate. 3-Phospho-D-glycerate + NAD+ <=> 3-Phosphonooxypyruvate + NADH + H+ (R01513, EC 1.1.1.95). Catalysed by D-3-phosphoglycerate dehydrogenase / 2-oxoglutarate reductase: serA (PUV54_04080).
* L-Serine <=> Pyruvate. L-Serine <=> Pyruvate + Ammonia (R00220, EC 4.3.1.17, 4.3.1.19). Catalysed by L-serine dehydratase: PUV54_12785; threonine dehydratase: PUV54_01035, PUV54_06420.
* L-Serine <=> O-Phospho-L-serine. O-Phospho-L-serine + H2O <=> L-Serine + Orthophosphate (R00582, EC 3.1.3.3). Catalysed by phosphoserine phosphatase: serB (PUV54_02500).
* O-Phospho-L-serine <=> 3-Phosphonooxypyruvate. O-Phospho-L-serine + 2-Oxoglutarate <=> 3-Phosphonooxypyruvate + L-Glutamate (R04173, EC 2.6.1.52). Catalysed by phosphoserine aminotransferase: PUV54_04085.
* L-Serine <=> L-Cysteine. L-Serine + Hydrogen sulfide <=> L-Cysteine + H2O (R00891, EC 4.2.1.22). Catalysed by cystathionine beta-synthase: PUV54_10000.
* L-Serine <=> L-Cystathionine. L-Serine + L-Homocysteine <=> L-Cystathionine + H2O (R01290, EC 4.2.1.22). Catalysed by cystathionine beta-synthase: PUV54_10000.
* L-Cystathionine <=> L-Cysteine. L-Cystathionine + H2O <=> L-Cysteine + Ammonia + 2-Oxobutanoate (R01001, EC 4.4.1.1). Catalysed by cystathionine gamma-lyase: PUV54_09985.
* L-Cystathionine <=> L-Homocysteine. L-Cystathionine + H2O <=> L-Homocysteine + Ammonia + Pyruvate (R01286, EC 4.4.1.13). Catalysed by cysteine-S-conjugate beta-lyase: metC (PUV54_02070), metC (PUV54_14330).
* L-Homocysteine <=> L-Methionine. 5-Methyltetrahydrofolate + L-Homocysteine <=> Tetrahydrofolate + L-Methionine (R00946, EC 2.1.1.13). Catalysed by 5-methyltetrahydrofolate--homocysteine methyltransferase: metH (PUV54_16555), PUV54_16560.
* 2-(2'-Methylthio)ethylmalic acid <=> 3-(2'-Methylthio)ethylmalic acid (R08620, EC 4.2.1.170). Catalysed by 3-isopropylmalate/(R)-2-methylmalate dehydratase large subunit: leuC.
* 2-Oxo-5-methylthiopentanoic acid <=> Homomethionine. 2-Oxo-5-methylthiopentanoic acid + L-Amino acid <=> Homomethionine + 2-Oxo acid (R08622, EC 2.6.1.-). Catalysed by branched-chain amino acid aminotransferase: PUV54_14305.
* 2-Phospho-D-glycerate <=> Phosphoenolpyruvate. 2-Phospho-D-glycerate <=> Phosphoenolpyruvate + H2O (R00658, EC 4.2.1.11). Catalysed by enolase 1/2/3: eno (PUV54_15620).
* 2-Phospho-D-glycerate <=> 3-Phospho-D-glycerate (R01518, EC 5.4.2.11). Catalysed by 2,3-bisphosphoglycerate-dependent phosphoglycerate mutase: gpmA (PUV54_04270).
* Ammonia <=> L-Glutamine. L-Glutamine + H2O <=> L-Glutamate + Ammonia (R00256, EC 3.5.1.2, 6.3.5.5). Catalysed by carbamoyl-phosphate synthase large subunit: carB; carbamoyl-phosphate synthase small subunit: carA; phosphoribosylformylglycinamidine synthase subunit PurQ / glutaminase: purQ (PUV54_16295).
* L-Proline <=> (S)-1-Pyrroline-5-carboxylate. L-Proline + NAD+ <=> (S)-1-Pyrroline-5-carboxylate + NADH + H+ (R01248, EC 1.5.1.2). Catalysed by pyrroline-5-carboxylate reductase: proC (PUV54_11555).
* L-Proline <=> (S)-1-Pyrroline-5-carboxylate. L-Proline + NADP+ <=> (S)-1-Pyrroline-5-carboxylate + NADPH + H+ (R01251, EC 1.5.1.2). Catalysed by pyrroline-5-carboxylate reductase: proC.
* L-Proline <=> (S)-1-Pyrroline-5-carboxylate. L-Proline + Quinone <=> (S)-1-Pyrroline-5-carboxylate + Hydroquinone (R01253, EC 1.5.5.2). Catalysed by RHH-type transcriptional regulator, proline utilization regulon repressor / proline dehydrogenase / delta 1-pyrroline-5-carboxylate dehydrogenase: putA (PUV54_15405).
* ATP + Glycerol <=> ADP + sn-Glycerol 3-phosphate (R00847, EC 2.7.1.30). Catalysed by glycerol kinase: glpK (PUV54_16135).
* Links D-Glyceraldehyde and D-Glycerate. D-Glyceraldehyde + NAD+ + H2O <=> D-Glycerate + NADH + H+ (R01752, EC 1.2.1.3). Catalysed by aldehyde dehydrogenase (NAD+): PUV54_09115, PUV54_09380.
* Phosphatidate <=> CDP-diacylglycerol. CTP + Phosphatidate <=> Diphosphate + CDP-diacylglycerol (R01799, EC 2.7.7.41). Catalysed by phosphatidate cytidylyltransferase: PUV54_08820, PUV54_13845.
* Phosphatidate <=> 1-Acyl-sn-glycerol 3-phosphate. Phosphatidate + CoA <=> 1-Acyl-sn-glycerol 3-phosphate + Acyl-CoA (R02241, EC 2.3.1.51). Catalysed by 1-acyl-sn-glycerol-3-phosphate acyltransferase: PUV54_02640, PUV54_07590.
* ADP <=> ATP. ATP + NDP <=> ADP + Nucleoside triphosphate (R00331, EC 2.7.4.6). Catalysed by nucleoside-diphosphate kinase: ndk (PUV54_15385).
* L-Glutamate 5-semialdehyde <=> L-Glutamyl 5-phosphate. L-Glutamate 5-semialdehyde + Orthophosphate + NADP+ <=> L-Glutamyl 5-phosphate + NADPH + H+ (R03313, EC 1.2.1.41). Catalysed by glutamate-5-semialdehyde dehydrogenase: PUV54_12895.
* N-Acetyl-L-glutamate 5-semialdehyde <=> N-Acetyl-L-glutamate 5-phosphate. N-Acetyl-L-glutamate 5-semialdehyde + Orthophosphate + NADP+ <=> N-Acetyl-L-glutamate 5-phosphate + NADPH + H+ (R03443, EC 1.2.1.38). Catalysed by N-acetyl-gamma-glutamyl-phosphate reductase: argC (PUV54_02825).
* L-Ornithine <=> Putrescine. L-Ornithine <=> Putrescine + CO2 (R00670, EC 4.1.1.17). Catalysed by ornithine decarboxylase: PUV54_08795.
* S-Adenosylmethioninamine + Putrescine <=> Spermidine. S-Adenosylmethioninamine + Putrescine <=> 5'-Methylthioadenosine + Spermidine (R01920, EC 2.5.1.16). Catalysed by spermidine synthase: PUV54_07075.
* sn-Glycerol 3-phosphate <=> Glycerone phosphate. sn-Glycerol 3-phosphate + NAD+ <=> Glycerone phosphate + NADH + H+ (R00842, EC 1.1.1.94). Catalysed by glycerol-3-phosphate dehydrogenase (NAD(P)+): PUV54_06955.
* sn-Glycerol 3-phosphate <=> Glycerone phosphate. sn-Glycerol 3-phosphate + NADP+ <=> Glycerone phosphate + NADPH + H+ (R00844, EC 1.1.1.94). Catalysed by glycerol-3-phosphate dehydrogenase (NAD(P)+): PUV54_06955.
* sn-Glycerol 3-phosphate <=> 1-Acyl-sn-glycerol 3-phosphate. Acyl phosphate + sn-Glycerol 3-phosphate <=> 1-Acyl-sn-glycerol 3-phosphate + Orthophosphate (R12241, EC 2.3.1.275). Catalysed by acyl phosphate:glycerol-3-phosphate acyltransferase: plsY (PUV54_15710).
* D-Ribulose 5-phosphate <=> D-Xylulose 5-phosphate (R01529, EC 5.1.3.1). Catalysed by ribulose-phosphate 3-epimerase: rpe (PUV54_10925).
* 3-Methoxy-4-hydroxy-5-polyprenylbenzoate <=> 2-Polyprenyl-6-methoxyphenol. 3-Methoxy-4-hydroxy-5-polyprenylbenzoate <=> 2-Polyprenyl-6-methoxyphenol + CO2 (R08772, EC 4.1.1.130). Catalysed by 4-hydroxy-3-methoxy-5-polyprenylbenzoate decarboxylase: PUV54_04235.
* 2-Polyprenyl-6-methoxyphenol <=> 2-Polyprenyl-6-methoxy-1,4-benzoquinone. 2-Polyprenyl-6-methoxyphenol + Oxygen <=> 2-Polyprenyl-6-methoxy-1,4-benzoquinone + H2O (R08773, EC 1.14.13.-). Catalysed by 2-octaprenyl-6-methoxyphenol hydroxylase: PUV54_05910.
* 2-Polyprenyl-6-methoxy-1,4-benzoquinone <=> 2-Polyprenyl-3-methyl-6-methoxy-1,4-benzoquinone. 2-Polyprenyl-6-methoxy-1,4-benzoquinone + S-Adenosyl-L-methionine <=> 2-Polyprenyl-3-methyl-6-methoxy-1,4-benzoquinone + S-Adenosyl-L-homocysteine (R08774). Catalysed by demethylmenaquinone methyltransferase / 2-methoxy-6-polyprenyl-1,4-benzoquinol methylase: PUV54_06855.
* 2-Polyprenyl-3-methyl-6-methoxy-1,4-benzoquinone <=> 2-Polyprenyl-3-methyl-5-hydroxy-6-methoxy-1,4-benzoquinone. 2-Polyprenyl-3-methyl-6-methoxy-1,4-benzoquinone + Reduced acceptor + Oxygen <=> 2-Polyprenyl-3-methyl-5-hydroxy-6-methoxy-1,4-benzoquinone + Acceptor + H2O (R08775, EC 1.14.13.-). Catalysed by 3-demethoxyubiquinol 3-hydroxylase: PUV54_06360.
* D-Fructose 6-phosphate <=> D-Fructose 1,6-bisphosphate. ATP + D-Fructose 6-phosphate <=> ADP + D-Fructose 1,6-bisphosphate (R00756, EC 2.7.1.11). Catalysed by 6-phosphofructokinase 2: PUV54_12730.
* D-Fructose 1,6-bisphosphate <=> Glycerone phosphate + D-Glyceraldehyde 3-phosphate (R01068, EC 4.1.2.13). Catalysed by fructose-bisphosphate aldolase, class I: PUV54_04240.
* D-Glyceraldehyde 3-phosphate <=> Glycerone phosphate (R01015, EC 5.3.1.1). Catalysed by triosephosphate isomerase (TIM): tpiA (PUV54_14120).
* D-Glyceraldehyde 3-phosphate <=> 3-Phospho-D-glyceroyl phosphate. D-Glyceraldehyde 3-phosphate + Orthophosphate + NAD+ <=> 3-Phospho-D-glyceroyl phosphate + NADH + H+ (R01061, EC 1.2.1.12). Catalysed by glyceraldehyde 3-phosphate dehydrogenase (phosphorylating): gap (PUV54_04250).
* D-Glyceraldehyde 3-phosphate + D-Fructose 6-phosphate <=> D-Erythrose 4-phosphate + D-Xylulose 5-phosphate. D-Fructose 6-phosphate + D-Glyceraldehyde 3-phosphate <=> D-Erythrose 4-phosphate + D-Xylulose 5-phosphate (R01067, EC 2.2.1.1). Catalysed by transketolase: tkt (PUV54_04255).
* D-Glyceraldehyde 3-phosphate + Sedoheptulose 7-phosphate <=> D-Xylulose 5-phosphate + D-Ribose 5-phosphate. Sedoheptulose 7-phosphate + D-Glyceraldehyde 3-phosphate <=> D-Ribose 5-phosphate + D-Xylulose 5-phosphate (R01641, EC 2.2.1.1). Catalysed by transketolase: tkt.
* D-Ribose 5-phosphate <=> 5-Phospho-alpha-D-ribose 1-diphosphate. ATP + D-Ribose 5-phosphate <=> AMP + 5-Phospho-alpha-D-ribose 1-diphosphate (R01049, EC 2.7.6.1). Catalysed by ribose-phosphate pyrophosphokinase: PUV54_11525.
* D-Ribose 5-phosphate <=> D-Ribulose 5-phosphate (R01056, EC 5.3.1.6). Catalysed by ribose 5-phosphate isomerase A: rpiA (PUV54_08665).
* D-Glyceraldehyde 3-phosphate + Sedoheptulose 7-phosphate <=> D-Erythrose 4-phosphate + D-Fructose 6-phosphate. Sedoheptulose 7-phosphate + D-Glyceraldehyde 3-phosphate <=> D-Erythrose 4-phosphate + D-Fructose 6-phosphate (R08575, EC 2.2.1.2). Catalysed by transaldolase: fsa (PUV54_14595).
* D-Fructose 6-phosphate <=> D-Fructose 1,6-bisphosphate. D-Fructose 1,6-bisphosphate + H2O <=> D-Fructose 6-phosphate + Orthophosphate (R00762, EC 3.1.3.11). Catalysed by fructose-1,6-bisphosphatase II / sedoheptulose-1,7-bisphosphatase: glpX (PUV54_14435).
* 2-Oxoadipate <=> Glutaryl-CoA. 2-Oxoadipate + CoA + NAD+ <=> Glutaryl-CoA + CO2 + NADH + H+ (R01933, EC 1.2.1.-). Catalysed by dihydrolipoyl dehydrogenase: lpdA; 2-oxoglutarate dehydrogenase E2 component (dihydrolipoamide succinyltransferase): odhB, PUV54_09420.
* Glutaryl-CoA <=> Crotonoyl-CoA. Glutaryl-CoA + Electron-transferring flavoprotein <=> Crotonoyl-CoA + Reduced electron-transferring flavoprotein + CO2 (R02488, EC 1.3.8.6). Catalysed by glutaryl-CoA dehydrogenase: PUV54_13290.
* Indole <=> L-Tryptophan. L-Serine + Indole <=> L-Tryptophan + H2O (R00674, EC 4.2.1.20). Catalysed by tryptophan synthase alpha chain: trpA; tryptophan synthase beta chain: trpB.
* L-Arginine <=> Urea + L-Ornithine. L-Arginine + H2O <=> L-Ornithine + Urea (R00551, EC 3.5.3.1). Catalysed by arginase: PUV54_06310.
* Agmatine <=> Putrescine. Agmatine + H2O <=> Putrescine + Urea (R01157, EC 3.5.3.11). Catalysed by agmatinase: speB (PUV54_08810).
* Agmatine <=> N-Carbamoylputrescine. Agmatine + H2O <=> N-Carbamoylputrescine + Ammonia (R01416, EC 3.5.3.12). Catalysed by agmatine deiminase: PUV54_15755.
* Prephenate <=> 3-(4-Hydroxyphenyl)pyruvate. Prephenate + NAD+ <=> 3-(4-Hydroxyphenyl)pyruvate + CO2 + NADH + H+ (R01728, EC 1.3.1.12). Catalysed by cyclohexadieny/prephenate dehydrogenase: PUV54_08070.
* Demethylphosphinothricin <=> N-Acetyldemethylphosphinothricin. Demethylphosphinothricin + Acetyl-CoA <=> N-Acetyldemethylphosphinothricin + CoA (R08871, EC 2.3.1.183). Catalysed by phosphinothricin acetyltransferase: PUV54_00930.
* N-Acetylphosphinothricin <=> L-Phosphinothricin. Acetyl-CoA + L-Phosphinothricin <=> CoA + N-Acetylphosphinothricin (R08938, EC 2.3.1.183). Catalysed by phosphinothricin acetyltransferase: PUV54_00930.
* Isocitrate <=> Oxalosuccinate. Isocitrate + NADP+ <=> Oxalosuccinate + NADPH + H+ (R01899, EC 1.1.1.42). Catalysed by isocitrate dehydrogenase: PUV54_10350.
* Oxalosuccinate <=> 2-Oxoglutarate. Oxalosuccinate <=> 2-Oxoglutarate + CO2 (R00268, EC 1.1.1.42). Catalysed by isocitrate dehydrogenase: PUV54_10350.
* (S)-Malate <=> Fumarate. (S)-Malate <=> Fumarate + H2O (R01082, EC 4.2.1.2). Catalysed by fumarate hydratase, class II: fumC (PUV54_02575).
* D-Glucose 1-phosphate <=> alpha-D-Glucose 6-phosphate (R00959, EC 5.4.2.2). Catalysed by phosphomannomutase / phosphoglucomutase: PUV54_12190.
* alpha-D-Glucose 6-phosphate <=> beta-D-Glucose 6-phosphate (R02739, EC 5.3.1.9). Catalysed by glucose-6-phosphate isomerase: pgi (PUV54_08425).
* alpha-D-Glucose 6-phosphate <=> beta-D-Fructose 6-phosphate (R02740, EC 5.3.1.9). Catalysed by glucose-6-phosphate isomerase: pgi.
* alpha-D-Glucose 6-phosphate <=> D-Fructose 6-phosphate (R13199, EC 5.3.1.9). Catalysed by glucose-6-phosphate isomerase: pgi.
* D-Glucose 1-phosphate <=> D-Glucose 6-phosphate (R08639, EC 5.4.2.2). Catalysed by phosphomannomutase / phosphoglucomutase: PUV54_12190.
* D-Glucono-1,5-lactone <=> D-Gluconic acid. D-Glucono-1,5-lactone + H2O <=> D-Gluconic acid (R01519, EC 3.1.1.17). Catalysed by gluconolactonase: PUV54_07065.
* D-Glucose 6-phosphate <=> D-Fructose 6-phosphate (R00771, EC 5.3.1.9). Catalysed by glucose-6-phosphate isomerase: pgi.
* 1D-myo-Inositol 3-phosphate <=> myo-Inositol. 1D-myo-Inositol 3-phosphate + H2O <=> myo-Inositol + Orthophosphate (R01187, EC 3.1.3.25). Catalysed by myo-inositol-1(or 4)-monophosphatase: PUV54_03885.
* L-Homoserine <=> O-Succinyl-L-homoserine. Succinyl-CoA + L-Homoserine <=> CoA + O-Succinyl-L-homoserine (R01777, EC 2.3.1.46). Catalysed by homoserine O-acetyltransferase/O-succinyltransferase: PUV54_12875, PUV54_15380.
* O-Succinyl-L-homoserine <=> Succinate + L-Cystathionine. O-Succinyl-L-homoserine + L-Cysteine <=> L-Cystathionine + Succinate (R03260, EC 2.5.1.48). Catalysed by cystathionine gamma-synthase: metB (PUV54_12880).
* Succinate <=> Succinyl-CoA. ATP + Succinate + CoA <=> ADP + Orthophosphate + Succinyl-CoA (R00405, EC 6.2.1.5). Catalysed by succinyl-CoA synthetase alpha subunit: sucD (PUV54_04415); succinyl-CoA synthetase beta subunit: sucC (PUV54_04435).
* Succinate <=> Fumarate. Quinone + Succinate <=> Hydroquinone + Fumarate (R02164, EC 1.3.5.1). Catalysed by succinate dehydrogenase flavoprotein subunit: sdhA (PUV54_07385); succinate dehydrogenase iron-sulfur subunit: PUV54_07355; succinate dehydrogenase cytochrome b subunit: sdhC (PUV54_07395); succinate dehydrogenase membrane anchor subunit: sdhD (PUV54_07390).
* L-Threonine <=> Glycine. L-Threonine <=> Glycine + Acetaldehyde (R00751, EC 4.1.2.48). Catalysed by threonine aldolase: PUV54_05730.
* L-Threonine <=> 2-Oxobutanoate. L-Threonine <=> 2-Oxobutanoate + Ammonia (R00996, EC 4.3.1.19). Catalysed by threonine dehydratase: PUV54_01035, PUV54_06420.
* (2'S)-Deoxymyxol 2'-alpha-L-fucoside <=> (3R,2'S)-Myxol 2'-alpha-L-fucoside (R07556, EC 1.14.13.-). Catalysed by beta-carotene hydroxylase: PUV54_05885.
* beta-Citronellol <=> (R)-(+)-Citronellal. beta-Citronellol + NAD+ <=> (R)-(+)-Citronellal + NADH + H+ (R10125, EC 1.1.1.-). Catalysed by citronellol/citronellal dehydrogenase: PUV54_09470.
* Links Echinenone and 3'-Hydroxyechinenone. Echinenone + 2 Reduced ferredoxin + H+ + Oxygen <=> 3'-Hydroxyechinenone + 2 Oxidized ferredoxin + H2O (R07561, EC 1.14.15.24, 1.14.13.-). Catalysed by beta-carotene hydroxylase: PUV54_05885; beta-carotene 3-hydroxylase: PUV54_16175.
* Links 3'-Hydroxyechinenone and Adonixanthin. 3'-Hydroxyechinenone + 2 Reduced ferredoxin + H+ + Oxygen <=> Adonixanthin + 2 Oxidized ferredoxin + H2O (R07569, EC 1.14.15.24). Catalysed by beta-carotene 3-hydroxylase: PUV54_16175.
* Echinenone <=> 3-Hydroxyechinenone. Echinenone + 2 Reduced ferredoxin + H+ + Oxygen <=> 3-Hydroxyechinenone + 2 Oxidized ferredoxin + H2O (R07562, EC 1.14.15.24). Catalysed by beta-carotene 3-hydroxylase: PUV54_16175.
* 3-Hydroxyechinenone <=> Adonixanthin. 3-Hydroxyechinenone + 2 Reduced ferredoxin + H+ + Oxygen <=> Adonixanthin + 2 Oxidized ferredoxin + H2O (R07570, EC 1.14.15.24). Catalysed by beta-carotene 3-hydroxylase: PUV54_16175.
* Fe-coproporphyrin III <=> Coproporphyrin III. Fe-coproporphyrin III + 2 H+ <=> Coproporphyrin III + Fe2+ (R11329, EC 4.99.1.9). Catalysed by protoporphyrin/coproporphyrin ferrochelatase: hemH.
* Aminofructose 6-phosphate <=> Iminoerythrose 4-phosphate. Aminofructose 6-phosphate + D-Ribose 5-phosphate <=> Iminoerythrose 4-phosphate + Sedoheptulose 7-phosphate (R06590, EC 2.2.1.1). Catalysed by transketolase: tkt.
* AMP <=> ADP. ATP + AMP <=> 2 ADP (R00127, EC 2.7.4.3). Catalysed by adenylate kinase: PUV54_13695.
* IMP <=> 1-(5'-Phosphoribosyl)-5-formamido-4-imidazolecarboxamide. IMP + H2O <=> 1-(5'-Phosphoribosyl)-5-formamido-4-imidazolecarboxamide (R01127, EC 3.5.4.10). Catalysed by phosphoribosylaminoimidazolecarboxamide formyltransferase / IMP cyclohydrolase: purH (PUV54_10940).
* IMP <=> Xanthosine 5'-phosphate. IMP + NAD+ + H2O <=> Xanthosine 5'-phosphate + NADH + H+ (R01130, EC 1.1.1.205). Catalysed by IMP dehydrogenase: guaB (PUV54_12255).
* Xanthosine 5'-phosphate <=> Xanthine. Xanthosine 5'-phosphate + Diphosphate <=> Xanthine + 5-Phospho-alpha-D-ribose 1-diphosphate (R02142, EC 2.4.2.8). Catalysed by hypoxanthine phosphoribosyltransferase: PUV54_07615.
* Xanthosine 5'-phosphate <=> Xanthosine. Xanthosine 5'-phosphate + H2O <=> Xanthosine + Orthophosphate (R02719, EC 3.1.3.5). Catalysed by 5'/3'-nucleotidase: surE (PUV54_11805).
* Xanthosine <=> Xanthine. Xanthosine + Orthophosphate <=> Xanthine + alpha-D-Ribose 1-phosphate (R02297, EC 2.4.2.1). Catalysed by purine-nucleoside phosphorylase: PUV54_09370.
* L-Asparagine <=> L-Aspartate. L-Asparagine + H2O <=> L-Aspartate + Ammonia (R00485, EC 3.5.1.1). Catalysed by L-asparaginase / beta-aspartyl-peptidase: PUV54_04275, PUV54_12725.
* Sulfate <=> Adenylyl sulfate. ATP + Sulfate <=> Diphosphate + Adenylyl sulfate (R00529, EC 2.7.7.4). Catalysed by bifunctional enzyme CysN/CysC: cysN (PUV54_12610); sulfate adenylyltransferase subunit 2: cysD (PUV54_12615).
* L-Asparagine <=> L-Aspartate. ATP + L-Aspartate + L-Glutamine + H2O <=> AMP + Diphosphate + L-Asparagine + L-Glutamate (R00578, EC 6.3.5.4). Catalysed by asparagine synthase (glutamine-hydrolysing): asnB (PUV54_15580).
* N-Acetylornithine <=> L-Ornithine. N-Acetylornithine + H2O <=> Acetate + L-Ornithine (R00669, EC 3.5.1.16). Catalysed by acetylornithine deacetylase: argE (PUV54_08845).
* Ethanol <=> Acetaldehyde. Ethanol + NAD+ <=> Acetaldehyde + NADH + H+ (R00754, EC 1.1.1.1). Catalysed by S-(hydroxymethyl)glutathione dehydrogenase / alcohol dehydrogenase: PUV54_15500.
* 5-Phosphoribosylamine <=> 5-Phospho-alpha-D-ribose 1-diphosphate. 5-Phosphoribosylamine + Diphosphate + L-Glutamate <=> L-Glutamine + 5-Phospho-alpha-D-ribose 1-diphosphate + H2O (R01072, EC 2.4.2.14). Catalysed by amidophosphoribosyltransferase: purF (PUV54_11440).
* L-Leucine <=> 4-Methyl-2-oxopentanoate. L-Leucine + H2O + NAD+ <=> 4-Methyl-2-oxopentanoate + Ammonia + NADH + H+ (R01088, EC 1.4.1.9). Catalysed by leucine dehydrogenase: PUV54_13270.
* L-Leucine <=> 4-Methyl-2-oxopentanoate. L-Leucine + 2-Oxoglutarate <=> 4-Methyl-2-oxopentanoate + L-Glutamate (R01090, EC 2.6.1.42). Catalysed by branched-chain amino acid aminotransferase: PUV54_14305.
* Butanoyl-CoA <=> Crotonoyl-CoA. Butanoyl-CoA + FAD <=> FADH2 + Crotonoyl-CoA (R01175, EC 1.3.8.7). Catalysed by acyl-CoA dehydrogenase: PUV54_00685, PUV54_04890, PUV54_09095, PUV54_11960.
* Phenyllactate <=> Phenylpyruvate. Phenyllactate + NAD+ <=> Phenylpyruvate + NADH + H+ (R01370, EC 1.1.1.237). Catalysed by hydroxycarboxylate dehydrogenase B: PUV54_01395.
* Phenyllactate <=> Phenylpyruvate. Phenyllactate + NADP+ <=> Phenylpyruvate + NADPH + H+ (R01371, EC 1.1.1.237). Catalysed by hydroxycarboxylate dehydrogenase B: PUV54_01395.
* Apo-[acyl-carrier protein] <=> Acyl-carrier protein. CoA + Apo-[acyl-carrier protein] <=> Adenosine 3',5'-bisphosphate + Acyl-carrier protein (R01625, EC 2.7.8.7). Catalysed by holo-[acyl-carrier protein] synthase: acpS (PUV54_11250).
* (S)-3-Hydroxybutanoyl-CoA <=> Acetoacetyl-CoA. (S)-3-Hydroxybutanoyl-CoA + NAD+ <=> Acetoacetyl-CoA + NADH + H+ (R01975, EC 1.1.1.35). Catalysed by 3-hydroxyacyl-CoA dehydrogenase / enoyl-CoA hydratase / 3-hydroxybutyryl-CoA epimerase: PUV54_15395.
* (S)-3-Hydroxybutanoyl-CoA <=> Crotonoyl-CoA. (S)-3-Hydroxybutanoyl-CoA <=> Crotonoyl-CoA + H2O (R03026, EC 4.2.1.17). Catalysed by enoyl-CoA hydratase: PUV54_12685; 3-hydroxyacyl-CoA dehydrogenase / enoyl-CoA hydratase / 3-hydroxybutyryl-CoA epimerase: PUV54_15395.
* (S)-2-Methylbutanoyl-CoA <=> 2-Methylbut-2-enoyl-CoA. (S)-2-Methylbutanoyl-CoA + Acceptor <=> 2-Methylbut-2-enoyl-CoA + Reduced acceptor (R03172, EC 1.3.8.7). Catalysed by acyl-CoA dehydrogenase: PUV54_00685, PUV54_04890, PUV54_09095, PUV54_11960.
* Links (S)-2-Methylbutanoyl-CoA and CoA. (S)-2-Methylbutanoyl-CoA + Enzyme N6-(dihydrolipoyl)lysine <=> CoA + [Dihydrolipoyllysine-residue (2-methylpropanoyl)transferase] S-(2-methylbutanoyl)dihydrolipoyllysine (R03174, EC 2.3.1.168). Catalysed by 2-oxoisovalerate dehydrogenase E2 component (dihydrolipoyl transacylase): PUV54_10605.
* (R)-3-(4-Hydroxyphenyl)lactate <=> 3-(4-Hydroxyphenyl)pyruvate. (R)-3-(4-Hydroxyphenyl)lactate + NAD+ <=> 3-(4-Hydroxyphenyl)pyruvate + NADH + H+ (R03337, EC 1.1.1.237). Catalysed by hydroxycarboxylate dehydrogenase B: PUV54_01395.
* (R)-3-(4-Hydroxyphenyl)lactate <=> 3-(4-Hydroxyphenyl)pyruvate. (R)-3-(4-Hydroxyphenyl)lactate + NADP+ <=> 3-(4-Hydroxyphenyl)pyruvate + NADPH + H+ (R03339, EC 1.1.1.237). Catalysed by hydroxycarboxylate dehydrogenase B: PUV54_01395.
* 5-Phosphoribosylamine <=> 5'-Phosphoribosylglycinamide. ATP + 5-Phosphoribosylamine + Glycine <=> ADP + Orthophosphate + 5'-Phosphoribosylglycinamide (R04144, EC 6.3.4.13). Catalysed by phosphoribosylamine---glycine ligase: PUV54_08730, purD (PUV54_09665).
* 5'-Phosphoribosylglycinamide <=> 5'-Phosphoribosyl-N-formylglycinamide. 10-Formyltetrahydrofolate + 5'-Phosphoribosylglycinamide <=> Tetrahydrofolate + 5'-Phosphoribosyl-N-formylglycinamide (R04325, EC 2.1.2.2). Catalysed by phosphoribosylglycinamide formyltransferase 1: purN (PUV54_13400).
* 5'-Phosphoribosyl-N-formylglycinamide <=> 2-(Formamido)-N1-(5'-phosphoribosyl)acetamidine. ATP + 5'-Phosphoribosyl-N-formylglycinamide + L-Glutamine + H2O <=> ADP + Orthophosphate + 2-(Formamido)-N1-(5'-phosphoribosyl)acetamidine + L-Glutamate (R04463, EC 6.3.5.3). Catalysed by phosphoribosylformylglycinamidine synthase subunit PurS: purS (PUV54_16285); phosphoribosylformylglycinamidine synthase subunit PurQ / glutaminase: purQ; phosphoribosylformylglycinamidine synthase subunit PurL: purL (PUV54_14505).
* 2-(Formamido)-N1-(5'-phosphoribosyl)acetamidine <=> Aminoimidazole ribotide. ATP + 2-(Formamido)-N1-(5'-phosphoribosyl)acetamidine <=> ADP + Orthophosphate + Aminoimidazole ribotide (R04208, EC 6.3.3.1). Catalysed by phosphoribosylformylglycinamidine cyclo-ligase: purM (PUV54_13405).
* Aminoimidazole ribotide <=> 5-Carboxyamino-1-(5-phospho-D-ribosyl)imidazole. ATP + Aminoimidazole ribotide + HCO3- <=> ADP + Orthophosphate + 5-Carboxyamino-1-(5-phospho-D-ribosyl)imidazole (R07404, EC 6.3.4.18). Catalysed by 5-(carboxyamino)imidazole ribonucleotide synthase: PUV54_15925.
* 5-Carboxyamino-1-(5-phospho-D-ribosyl)imidazole <=> 1-(5-Phospho-D-ribosyl)-5-amino-4-imidazolecarboxylate (R07405, EC 5.4.99.18). Catalysed by 5-(carboxyamino)imidazole ribonucleotide mutase: purE (PUV54_15920).
* 1-(5-Phospho-D-ribosyl)-5-amino-4-imidazolecarboxylate <=> 1-(5'-Phosphoribosyl)-5-amino-4-(N-succinocarboxamide)-imidazole. ATP + 1-(5-Phospho-D-ribosyl)-5-amino-4-imidazolecarboxylate + L-Aspartate <=> ADP + Orthophosphate + 1-(5'-Phosphoribosyl)-5-amino-4-(N-succinocarboxamide)-imidazole (R04591, EC 6.3.2.6). Catalysed by phosphoribosylaminoimidazole-succinocarboxamide synthase: PUV54_16275.
* 1-(5'-Phosphoribosyl)-5-amino-4-(N-succinocarboxamide)-imidazole <=> 1-(5'-Phosphoribosyl)-5-amino-4-imidazolecarboxamide. 1-(5'-Phosphoribosyl)-5-amino-4-(N-succinocarboxamide)-imidazole <=> Fumarate + 1-(5'-Phosphoribosyl)-5-amino-4-imidazolecarboxamide (R04559, EC 4.3.2.2). Catalysed by adenylosuccinate lyase: purB (PUV54_14185).
* 1-(5'-Phosphoribosyl)-5-amino-4-imidazolecarboxamide <=> 1-(5'-Phosphoribosyl)-5-formamido-4-imidazolecarboxamide. 10-Formyltetrahydrofolate + 1-(5'-Phosphoribosyl)-5-amino-4-imidazolecarboxamide <=> Tetrahydrofolate + 1-(5'-Phosphoribosyl)-5-formamido-4-imidazolecarboxamide (R04560, EC 2.1.2.3). Catalysed by phosphoribosylaminoimidazolecarboxamide formyltransferase / IMP cyclohydrolase: purH.
* (2S,3S)-3-Hydroxy-2-methylbutanoyl-CoA <=> 2-Methylacetoacetyl-CoA. (2S,3S)-3-Hydroxy-2-methylbutanoyl-CoA + NAD+ <=> 2-Methylacetoacetyl-CoA + NADH + H+ (R04203, EC 1.1.1.35). Catalysed by 3-hydroxyacyl-CoA dehydrogenase / enoyl-CoA hydratase / 3-hydroxybutyryl-CoA epimerase: PUV54_15395.
* (2S,3S)-3-Hydroxy-2-methylbutanoyl-CoA <=> 2-Methylbut-2-enoyl-CoA. (2S,3S)-3-Hydroxy-2-methylbutanoyl-CoA <=> 2-Methylbut-2-enoyl-CoA + H2O (R04204, EC 4.2.1.17). Catalysed by enoyl-CoA hydratase: PUV54_12685; 3-hydroxyacyl-CoA dehydrogenase / enoyl-CoA hydratase / 3-hydroxybutyryl-CoA epimerase: PUV54_15395.
* 2-Octaprenyl-6-methoxy-1,4-benzoquinone <=> 2-Octaprenyl-3-methyl-6-methoxy-1,4-benzoquinone. 2-Octaprenyl-6-methoxy-1,4-benzoquinone + S-Adenosyl-L-methionine <=> 2-Octaprenyl-3-methyl-6-methoxy-1,4-benzoquinone + S-Adenosyl-L-homocysteine (R04990). Catalysed by demethylmenaquinone methyltransferase / 2-methoxy-6-polyprenyl-1,4-benzoquinol methylase: PUV54_06855.
* 2-Octaprenyl-3-methyl-5-hydroxy-6-methoxy-1,4-benzoquinone <=> Ubiquinone-8. 2-Octaprenyl-3-methyl-5-hydroxy-6-methoxy-1,4-benzoquinone + S-Adenosyl-L-methionine <=> Ubiquinone-8 + S-Adenosyl-L-homocysteine (R05614, EC 2.1.1.64). Catalysed by 2-polyprenyl-6-hydroxyphenyl methylase / 3-demethylubiquinone-9 3-methyltransferase: ubiG.
* Diplopterol <=> Squalene. Squalene + H2O <=> Diplopterol (R07323, EC 4.2.1.129). Catalysed by squalene-hopene/tetraprenyl-beta-curcumene cyclase: shc (PUV54_16320).
* UDP-glucose <=> D-Glucose 1-phosphate. UTP + D-Glucose 1-phosphate <=> Diphosphate + UDP-glucose (R00289, EC 2.7.7.9). Catalysed by UTP--glucose-1-phosphate uridylyltransferase: galU (PUV54_14685).
* D-Fructose <=> D-Fructose 6-phosphate. ATP + D-Fructose <=> ADP + D-Fructose 6-phosphate (R00760, EC 2.7.1.4). Catalysed by fructokinase: PUV54_14390.
* Sucrose <=> D-Fructose. Sucrose + H2O <=> D-Fructose + D-Glucose (R00801, EC 3.2.1.20). Catalysed by alpha-glucosidase: PUV54_12145.
* (S)-3-Methyl-2-oxopentanoic acid + Enzyme N6-(lipoyl)lysine <=> [Dihydrolipoyllysine-residue (2-methylpropanoyl)transferase] S-(2-methylbutanoyl)dihydrolipoyllysine + CO2 (R04225, EC 1.2.4.4). Catalysed by 2-oxoisovalerate dehydrogenase E1 component subunit alpha: PUV54_10595; 2-oxoisovalerate dehydrogenase E1 component subunit beta: PUV54_10600; 2-oxoisovalerate dehydrogenase E1 component: PUV54_09425, PUV54_15175.
* Prephytoene diphosphate <=> all-trans-Phytoene + Diphosphate (R07270, EC 2.5.1.32). Catalysed by 15-cis-phytoene synthase: PUV54_02600, PUV54_16180.
* Enzyme N6-(dihydrolipoyl)lysine + NAD+ <=> Enzyme N6-(lipoyl)lysine + NADH + H+ (R07618, EC 1.8.1.4). Catalysed by dihydrolipoyl dehydrogenase: lpdA.

## Other genes on the map
* ppdK (PUV54_10240): pyruvate, phosphate dikinase [K01006; EC 2.7.9.1]
* plsX (PUV54_11865): phosphate acyltransferase PlsX [K03621; EC 2.3.1.274]
* aguB (PUV54_04520): N-carbamoylputrescine amidase [K12251; EC 3.5.1.53]

Name of this pathway: Biosynthesis of secondary metabolites - Hyphococcus flavus
KEGG pathway hfl01110

## Modules complete in this genome
* Valine/isoleucine biosynthesis, pyruvate => valine / 2-oxobutanoate => isoleucine (M00019)
* Cysteine biosynthesis, serine => cysteine (M00021)
* Shikimate pathway, phosphoenolpyruvate + erythrose-4P => chorismate (M00022)
* Tryptophan biosynthesis, chorismate => tryptophan (M00023)
* Glyoxylate cycle (M00012)
* Lycopene biosynthesis, geranylgeranyl-PP => lycopene (M00097)
* Leucine biosynthesis, 2-oxoisovalerate => 2-oxoisocaproate (M00432)
* dTDP-L-Rha biosynthesis, Glc-1P => dTDP-L-Rha (M00793)
* Zeaxanthin biosynthesis, lycopene => beta-carotene => zeaxanthin (M01045)

## Related pathways
* Glycolysis / Gluconeogenesis; Citrate cycle (TCA cycle); Pentose phosphate pathway; Ascorbate and aldarate metabolism; Ubiquinone and other terpenoid-quinone biosynthesis; Arginine biosynthesis; Purine metabolism; Alanine, aspartate and glutamate metabolism; Glycine, serine and threonine metabolism; Monobactam biosynthesis; Cysteine and methionine metabolism; Valine, leucine and isoleucine degradation; Valine, leucine and isoleucine biosynthesis; Lysine biosynthesis; Carbapenem biosynthesis; Histidine metabolism; Tryptophan metabolism; Phenylalanine, tyrosine and tryptophan biosynthesis; Novobiocin biosynthesis; Phenazine biosynthesis; Phosphonate and phosphinate metabolism; Cyanoamino acid metabolism; Starch and sucrose metabolism; Streptomycin biosynthesis; Polyketide sugar unit biosynthesis; Acarbose and validamycin biosynthesis; Glycerophospholipid metabolism; Glyoxylate and dicarboxylate metabolism; Butanoate metabolism; Riboflavin metabolism; Pantothenate and CoA biosynthesis; Porphyrin metabolism; Terpenoid backbone biosynthesis; Carotenoid biosynthesis; Sesquiterpenoid and triterpenoid biosynthesis; Biosynthesis of various plant secondary metabolites; Biosynthesis of vancomycin group antibiotics
